Streptococcus_67 (cgj-tang/MAMBO_MCMC_run): Folate biosynthesis
Organism: an organism or community that the file does not name
14 reactions and 8 genes.
The model file names no subsystems; reactions are grouped by the subsystem or pathway that their identifiers have in BiGG, VMH, KEGG or MetaCyc, so a group may be only a fragment of its pathway.

- H2O + GTP → Formamidopyrimidine nucleoside triphosphate in the cytosol_0. GTP 7,8-8,9-dihydrolase (EC 3.5.4.16), encoded by kb|g.2790.peg.56.
- H2O + Formamidopyrimidine nucleoside triphosphate ⇌ Formate + H+ + 2,5-Diaminopyrimidine nucleoside triphosphate in the cytosol_0. Formamidopyrimidine nucleoside triphosphate 7,8-8,9-dihydrolase (EC 3.5.4.16), encoded by kb|g.2790.peg.56.
- 2,5-Diaminopyrimidine nucleoside triphosphate ⇌ 2,5-Diamino-6-(5'-triphosphoryl-3',4'-trihydroxy-2'-oxopentyl)- amino-4-oxopyrimidine in the cytosol_0. GTP 7,8-8,9-dihydrolase (EC 3.5.4.16), encoded by kb|g.2790.peg.56.
- 2,5-Diamino-6-(5'-triphosphoryl-3',4'-trihydroxy-2'-oxopentyl)- amino-4-oxopyrimidine → H2O + 7,8-Dihydroneopterin 3'-triphosphate in the cytosol_0. 2-Amino-4-hydroxy-6-(erythro-1,2,3-trihydroxypropyl) (EC 3.5.4.16), encoded by kb|g.2790.peg.56.
- NADH + H+ + Dihydrobiopterin ⇌ NAD + Tetrahydrobiopterin in the cytosol_0. NADH:6,7-dihydropteridine oxidoreductase (EC 1.5.1.34, 1.6.99.7), encoded by kb|g.2790.peg.140.
- NADPH + H+ + Dihydrobiopterin ⇌ NADP + Tetrahydrobiopterin in the cytosol_0. NADPH:6,7-dihydropteridine oxidoreductase (EC 1.5.1.34), encoded by kb|g.2790.peg.140.
- Dihydroneopterin ⇌ Glycolaldehyde + 6-hydroxymethyl dihydropterin in the cytosol_0. 2-Amino-4-hydroxy-6-(D-erythro-1,2,3-trihydroxypropyl)-7,8- (EC 4.1.2.25), encoded by kb|g.2790.peg.804.
- ABEE + 6-hydroxymethyl dihydropterin ⇌ H2O + Dihydropteroate in the cytosol_0. 2-Amino-4-hydroxy-6-hydroxymethyl-7,8-dihydropteridine:4- (EC 2.5.1.15), encoded by kb|g.2790.peg.156.
- ATP + L-Glutamate + Dihydropteroate → ADP + Phosphate + H+ + Dihydrofolate in the cytosol_0. 7,8-dihydropteroate:L-glutamate ligase (ADP-forming) (EC 6.3.2.12, 6.3.2.17), encoded by ((kb|g.2790.peg.682) or (kb|g.2790.peg.198)) and ((kb|g.2790.peg.682) or (kb|g.2790.peg.198)).
- ATP + 6-hydroxymethyl dihydropterin ⇌ AMP + 2-Amino-4-hydroxy-6-hydroxymethyl-7-8-dihydropteridinediphosphate in the cytosol_0. ATP:2-amino-4-hydroxy-6-hydroxymethyl-7,8-dihydropteridine (EC 2.7.6.3), encoded by kb|g.2790.peg.804.
- ABEE + 2-Amino-4-hydroxy-6-hydroxymethyl-7-8-dihydropteridinediphosphate → PPi + Dihydropteroate in the cytosol_0. 2-Amino-4-hydroxy-6-hydroxymethyl-7,8-dihydropteridine- (EC 2.5.1.15), encoded by kb|g.2790.peg.156.
- L-Glutamine + Chorismate ⇌ L-Glutamate + ADC in the cytosol_0. chorismate:L-glutamine aminotransferase (EC 2.6.1.85), encoded by (kb|g.2790.peg.1466) or (kb|g.2790.peg.1566) or (kb|g.2790.peg.1566).
- ATP + L-Glutamate + Tetrahydrofolate → ADP + Phosphate + H+ + THF-L-glutamate in the cytosol_0. Tetrahydrofolate:L-glutamate gamma-ligase (ADP-forming) (EC 6.3.2.17), encoded by ((kb|g.2790.peg.682) or (kb|g.2790.peg.198)) and ((kb|g.2790.peg.682) or (kb|g.2790.peg.198)).
- ADC → Pyruvate + H+ + ABEE in the cytosol_0. 4-amino-4-deoxychorismate pyruvate-lyase (EC 4.1.3.38), encoded by kb|g.2790.peg.1466.

Genes: kb|g.2790.peg.56, kb|g.2790.peg.1466, kb|g.2790.peg.682, kb|g.2790.peg.198, kb|g.2790.peg.156, kb|g.2790.peg.140, kb|g.2790.peg.804, kb|g.2790.peg.1566